Beta-alanine metabolism in Homo sapiens
Subsystem of blankName (QuantitativeBiology/ai-hackathon-humangem), a genome-scale metabolic model of Homo sapiens. It holds 16 reactions and 20 genes.

- H2O + O2 + spermine => 3-amino-propanal + H2O2 + spermidine in the cytosol. spermidine:oxygen oxidoreductase (spermidine-forming) (EC 1.5.3.17), encoded by SMOX.
- 3-amino-propanal + H2O + NADP+ => beta-alanine + 2 H+ + NADPH in the cytosol. MAR04079 (EC 1.2.1.3), encoded by ALDH3A2 or ALDH2 or ALDH1B1 or ALDH9A1 or ALDH7A1.
- ATP + beta-alanine + histidine => AMP + carnosine + H+ + PPi in the cytosol. L-histidine:beta-alanine ligase (ADP-forming) (EC 6.3.2.11), encoded by CARNS1. PMID 448355, 487087.
- carnosine + H2O => beta-alanine + histidine in the cytosol. Nalpha-(beta-alanyl)-L-histidine hydrolase (EC 3.4.13.3, 3.4.13.20), encoded by CNDP2 or CNDP1. PMID 2334521, 4026801.
- 3-amino-propanal + H2O + NAD+ => beta-alanine + 2 H+ + NADH in the cytosol. MAR07993 (EC 1.2.1.3), encoded by ALDH3A2 or ALDH2 or ALDH1B1 or ALDH9A1 or ALDH7A1.
- H2O + O2 + spermidine => 1,3-diaminopropane + 4-aminobutanal + H2O2 in the cytosol. spermidine:(acceptor) oxidoreductase, no gene assigned.
- 1,3-diaminopropane + H2O + O2 => 3-amino-propanal + H+ + H2O2 + NH3 in the cytosol. MAR07992 (EC 1.4.3.6, 1.4.3.21, 1.4.3.22), encoded by AOC1 or AOC3 or AOC2. PMID 15035803, 8920635, 9653080.
- 4-aminobutanal + H2O + NAD+ => 4-aminobutyrate + 2 H+ + NADH in the cytosol. 4-aminobutanal:NAD+ 1-oxidoreductase (EC 1.2.1.19), encoded by ALDH9A1.
- aspartate + H+ => beta-alanine + CO2 in the cytosol. L-aspartate 1-carboxy-lyase (beta-alanine-forming) (EC 4.1.1.11, 4.1.1.15), encoded by GAD1 or GAD2. PMID 10411630, 12887686, 1516767, 2878977, 6387051, 6707648.
- 3-oxopropanoate + glutamate <=> AKG + beta-alanine in the mitochondria. beta-alanine:2-oxoglutarate aminotransferase (EC 2.6.1.55, 2.6.1.19), encoded by ABAT. PMID 10447691, 23842, 3113494, 3132542, 4154214, 4719123, 7851425.
- 3-ureidopropionate + H+ + H2O => beta-alanine + CO2 + NH3 in the cytosol. 3-ureidopropanoate amidohydrolase (EC 3.5.1.6), encoded by UPB1. PMID 10542323, 15638804, 3678231.
- 4-aminobutanal + H2O + NAD+ => 4-aminobutyrate + 2 H+ + NADH in the mitochondria. 4-aminobutanal:NAD+ 1-oxidoreductase (EC 1.2.1.3, 1.2.1.19), encoded by ALDH3A2 or ALDH2 or ALDH1B1 or ALDH9A1 or ALDH7A1. PMID 2925663, 8155713, 8269919, 8786138, 9417993.
- acrylyl-CoA + H2O <=> 3-hydroxypropionyl-CoA in the mitochondria. 3-Hydroxypropionyl-CoA hydro-lyase (EC 4.2.1.17), encoded by ECHS1. PMID 10671535.
- H2O + 3-hydroxypropionyl-CoA => CoA + H+ + hydracrylate in the cytosol. 3-Hydroxyisobutyryl-Coenzyme A Hydrolase (EC 3.1.2.4), encoded by HIBCH. PMID 8824301.
- H2O + NAD+ + 3-amino-propanal => beta-alanine + 2 H+ + NADH in the mitochondria. Beta-Aminopropion Aldehyde:NAD+ Oxidoreductase, Mitochondrial (EC 1.5.1.12), encoded by ALDH2 or ALDH1B1 or ALDH4A1.
- H2O + acrylyl-CoA => 3-hydroxypropionyl-CoA in the peroxisome. Propenoyl Coenzyme A Hydrolase, Peroxisomal (EC 4.2.1.17), encoded by EHHADH. PMID 8188243.

Genes: SMOX, ALDH3A2, ALDH2, ALDH1B1, ALDH9A1, ALDH7A1, GAD1, GAD2, ABAT, UPB1, CARNS1, CNDP2, CNDP1, ECHS1, AOC1, AOC3, AOC2, HIBCH, ALDH4A1, EHHADH